Cardiolipin Biosynthesis CL(11:0/i-12:0/i-17:0/24:0) (SMP0613870)

Organism: Rattus norvegicus
Category: Metabolite Pathway / Metabolic
Propagated by homology from SMP0187067

Description:
Cardiolipin (CL) is an important component of the inner mitochondrial membrane where it constitutes about 20% of the total lipid composition. It is essential for the optimal function of numerous enzymes that are involved in mitochondrial energy metabolism (Wikipedia). Cardiolipin biosynthesis occurs mainly in the mitochondria, but there also exists an alternative synthesis route for CDP-diacylglycerol that takes place in the endoplasmic reticulum. This second route may supplement this pathway. All membrane-localized enzymes are coloured dark green in the image. First, dihydroxyacetone phosphate (or glycerone phosphate) from glycolysis is used by the cytosolic enzyme glycerol-3-phosphate dehydrogenase [NAD(+)] to synthesize sn-glycerol 3-phosphate. Second, the mitochondrial outer membrane enzyme glycerol-3-phosphate acyltransferase esterifies an acyl-group to the sn-1 position of sn-glycerol 3-phosphate to form 1-acyl-sn-glycerol 3-phosphate (lysophosphatidic acid or LPA). Third, the enzyme 1-acyl-sn-glycerol-3-phosphate acyltransferase converts LPA into phosphatidic acid (PA or 1,2-diacyl-sn-glycerol 3-phosphate) by esterifying an acyl-group to the sn-2 position of the glycerol backbone. PA is then transferred to the inner mitochondrial membrane to continue cardiolipin synthesis. Fourth, magnesium-dependent phosphatidate cytidylyltransferase catalyzes the conversion of PA into CDP-diacylglycerol. Fifth, CDP-diacylglycerol--glycerol-3-phosphate 3-phosphatidyltransferase synthesizes phosphatidylglycerophosphate (PGP). Sixth, phosphatidylglycerophosphatase and protein-tyrosine phosphatase dephosphorylates PGP to form phosphatidylglycerol (PG). Last, cardiolipin synthase catalyzes the synthesis of cardiolipin by transferring a phosphatidyl group from a second CDP-diacylglycerol to PG. It requires a divalent metal cation cofactor.

References:
PMID 15057822, PMID 22673903, PMID 15489334, PMID 15632090